One subsystem of KBase model GCF_000024725.1, a genome-scale metabolic model of Nitrosococcus halophilus Nc 4: 6 reactions and 6 genes.
The model file names no subsystems; reactions are grouped by the subsystem or pathway that their identifiers have in BiGG, VMH, KEGG or MetaCyc, so a group may be only a fragment of its pathway.

reaction | equation | compartment | EC | gene rule | PMID
ATP:4-amino-5-hydroxymethyl-2-methylpyrimidine 5-phosphotransferase | ATP + Toxopyrimidine <=> ADP + H+ + 4-Amino-5-phosphomethyl-2-methylpyrimidine | cytosol | 2.7.1.49 | NHAL_RS06820 | -
ATP:4-amino-2-methyl-5-phosphomethylpyrimidine phosphotransferase | ATP + H+ + 4-Amino-5-phosphomethyl-2-methylpyrimidine <=> ADP + 4-Amino-2-methyl-5-diphosphomethylpyrimidine | cytosol | 2.7.4.7 | NHAL_RS06820 | -
2-methyl-4-amino-5-hydroxymethylpyrimidine-diphosphate:4-methyl-5-(2-phosphoethyl)-thiazole 2-methyl-4-aminopyridine-5-methenyltransferase | 4-Methyl-5--2-phosphoethyl-thiazole + 4-Amino-2-methyl-5-diphosphomethylpyrimidine <=> PPi + Thiamine phosphate | cytosol | 2.5.1.3 | NHAL_RS18260 | -
ATP:thiamin-phosphate phosphotransferase | ATP + H+ + Thiamine phosphate <=> ADP + TPP | cytosol | 2.7.4.16 | NHAL_RS11935 | -
glycine oxidase | Glycine => 3 H+ + Iminoglycine | cytosol | 1.4.3.19 | NHAL_RS17155 and NHAL_RS04495 | -
1-Deoxy-D-xylulose-5-phosphate pyruvate-lyase (carboxylating) | Pyruvate + H+ + Glyceraldehyde3-phosphate => CO2 + 1-deoxy-D-xylulose5-phosphate | cytosol | 2.2.1.7 | NHAL_RS06110 | -

Subsystem: Thiamine metabolism